Pentose phosphate pathway in Enterococcus faecalis B2488
Subsystem of AGORA2 Enterococcus faecalis B2488, a genome-scale metabolic model of Enterococcus faecalis B2488, version 2.01. It holds 20 reactions and 16 genes.

1. Deoxyribokinase (DRBK), EC 2.7.1.15
   ATP + 2-deoxy-D-ribose → 2-deoxy-D-ribose 5-phosphate(2-) + ADP + H+  (cytosol)
   Genes: S9W_RS17865

2. 2-Deoxy-D-ribose-5-phosphate acetaldehyde-lyase (DRPAr), EC 4.1.2.4
   2-deoxy-D-ribose 5-phosphate(2-) ⇌ Acetaldehyde + Glyceraldehyde 3-phosphate  (cytosol)
   Genes: S9W_RS04920

3. Transketolase (TKT1), EC 2.2.1.1
   alpha-D-Ribose 5-phosphate + D-xylulose 5-phosphate(2-) ⇌ Glyceraldehyde 3-phosphate + Sedoheptulose 7-phosphate  (cytosol)
   Genes: 1157357.3.1517_42.peg

4. Transketolase (TKT2), EC 2.2.1.1
   D-Erythrose 4-phosphate + D-xylulose 5-phosphate(2-) ⇌ D-Fructose 6-phosphate + Glyceraldehyde 3-phosphate  (cytosol)
   Genes: 1157357.3.1517_42.peg

5. ATPSedoheptulose 7-phosphate 1-phosphotransferase (PFK_3), EC 2.7.1.11
   ATP + Sedoheptulose 7-phosphate → ADP + H+ + Sedoheptulose 1,7-bisphosphate  (cytosol)
   Genes: S9W_RS09230

6. Sedoheptulose 1,7-bisphosphate D-glyceraldehyde-3-phosphate-lyase (FBA3), EC 4.1.2.13
   Sedoheptulose 1,7-bisphosphate ⇌ Dihydroxyacetone phosphate + D-Erythrose 4-phosphate  (cytosol)
   Genes: S9W_RS09910

7. 2-Deoxy-D-Ribose 1-Phosphate 1, 5-Phosphomutase Ec:5.4.2.7 (r0570)
   2-Deoxy-D-ribose 1-phosphate ⇌ 2-deoxy-D-ribose 5-phosphate(2-)  (cytosol)
   Genes: S9W_RS04960

8. glucose 6-phosphate dehydrogenase (G6PDH2)
   D-Glucose 6-phosphate + NADP+ → 6-phospho-D-glucono-1,5-lactone + H+ + NADPH  (cytosol)
   Genes: S9W_RS09025

9. 6-Phosphogluconolactonase (PGL), EC 3.1.1.31
   6-phospho-D-glucono-1,5-lactone + H2O → 6-Phospho-D-gluconate + H+  (cytosol)
   Genes: 1157357.3.1838_32.peg

10. 6-phosphogluconate dehydratase (EDD), EC 4.2.1.12
   6-Phospho-D-gluconate → 2-Dehydro-3-deoxy-D-gluconate 6-phosphate + H2O  (cytosol)

11. 2-dehydro-3-deoxy-phosphogluconate aldolase (EDA), EC 4.1.2.14
   2-Dehydro-3-deoxy-D-gluconate 6-phosphate → Glyceraldehyde 3-phosphate + Pyruvate  (cytosol)

12. Phosphogluconate Dehydrogenase (GND), EC 1.1.1.351, 1.1.1.44
   6-Phospho-D-gluconate + NADP+ → CO2 + NADPH + D-ribulose 5-phosphate(2-)  (cytosol)
   Genes: 1157357.3.1007_18.peg or 1157357.3.2976_18.peg

13. Ribulose 5-Phosphate 3-Epimerase (RPE), EC 5.1.3.1
   D-ribulose 5-phosphate(2-) ⇌ D-xylulose 5-phosphate(2-)  (cytosol)
   Genes: S9W_RS18610

14. Ribose-5-Phosphate Isomerase (RPI), EC 5.3.1.6
   alpha-D-Ribose 5-phosphate ⇌ D-ribulose 5-phosphate(2-)  (cytosol)
   Genes: S9W_RS05010

15. Glucose dehydrogenase (ubiquinone-8 as acceptor) (GLCDe)
   D-glucose [extracellular space] + H2O [extracellular space] + Ubiquinone-8 [cytosol] → D-gluconate [extracellular space] + H+ [extracellular space] + Ubiquinol-8 [cytosol]

16. gluconokinase (GNK), EC 2.7.1.12
   ATP + D-gluconate → 6-Phospho-D-gluconate + ADP + H+  (cytosol)
   Genes: S9W_RS19140

17. Phosphopentomutase (PPM), EC 5.4.2.-, 5.4.2.2, 5.4.2.7
   alpha-D-Ribose 1-phosphate ⇌ alpha-D-Ribose 5-phosphate  (cytosol)
   Genes: S9W_RS04960

18. Phosphoribosylpyrophosphate Synthetase (PRPPS), EC 2.7.6.1
   ATP + alpha-D-Ribose 5-phosphate ⇌ AMP + H+ + 5-Phospho-alpha-D-ribose 1-diphosphate  (cytosol)
   Genes: S9W_RS18815 or S9W_RS14235

19. Ribokinase (RBK), EC 2.7.1.15
   ATP + D-ribose → ADP + H+ + alpha-D-Ribose 5-phosphate  (cytosol)
   Genes: S9W_RS17865

20. Xylulokinase (XYLK), EC 2.7.1.17
   ATP + D-xylulose → ADP + H+ + D-xylulose 5-phosphate(2-)  (cytosol)
   Genes: S9W_RS06885